Path2Models BMID000000141391: Amino sugar and nucleotide sugar metabolism
Organism: Rhodobacter capsulatus (strain ATCC BAA-309 / NBRC 16581 / SB1003)
37 reactions and 45 genes.
The model assigns no subsystems; reactions are grouped by the KEGG pathway of their KEGG reaction, so a group may be only a fragment of its pathway. Arrows are two-way because the pipeline did not curate directions.

1. UDP-glucose 4-epimerase (MNXR55998_i), EC 5.1.3.2
   UDP-D-glucose(2-) <=> UDP-alpha-D-galactose  (intracellular)
   Genes: galE [RCAP_rcc00124] or MetaCyc_GJIY_125_MONOMER
   KEGG R00291

2. UDP-glucose:alpha-D-galactose-1-phosphate uridylyltransferase (MNXR56013_i), EC 2.7.7.12
   alpha-D-galactose 1-phosphate(2-) + UDP-D-glucose(2-) <=> alpha-D-glucose 1-phosphate(2-) + UDP-alpha-D-galactose  (intracellular)
   KEGG R00955

3. alpha-D-Glucose 1-phosphate 1,6-phosphomutase (MNXR34277_i), EC 5.4.2.10, 5.4.2.2, 5.4.2.5, 5.4.2.6, 5.4.2.8
   alpha-D-glucose 6-phosphate(2-) <=> alpha-D-glucose 1-phosphate(2-)  (intracellular)
   Genes: RCAP_RS09115 [RCAP_rcc01837] or MetaCyc_GJIY_1862_MONOMER
   KEGG R00959

4. UTP:alpha-D-glucose-1-phosphate uridylyltransferase (MNXR37123_i), EC 2.7.7.9
   H(+) + diphosphate(3-) + UDP-D-glucose(2-) <=> H(+) + UTP (3-) + alpha-D-glucose 1-phosphate(2-)  (intracellular)
   Genes: galU [RCAP_rcc00125] or MetaCyc_GJIY_126_MONOMER
   KEGG R00289

5. CTP:alpha-D-glucose-1-phosphate cytidylyltransferase (MNXR33817_i), EC 2.7.7.33
   H(+) + diphosphate(3-) + CDP-D-glucose(2-) <=> H(+) + CTP(3-) + alpha-D-glucose 1-phosphate(2-)  (intracellular)
   Genes: rfbF [RCAP_rcp00021] or MetaCyc_GJIY_3608_MONOMER
   KEGG R00956

6. CTP:N-acetylneuraminate cytidylyltransferase (MNXR1223_i), EC 2.7.7.43
   H(+) + diphosphate(3-) + CMP-N-acetyl-beta-neuraminate <=> N-acetylneuraminate + CTP(3-)  (intracellular)
   Genes: RCAP_RS14660 [RCAP_rcc02967]
   KEGG R01117

7. phosphoenolpyruvate:N-acetyl-D-mannosamine C-(1-carboxyvinyl)transferase (phosphate-hydrolysing, 2-carboxy-2-oxoethyl-forming) (MNXR59284_i), EC 2.5.1.56, 4.1.3.19
   H2O + N-acetyl-alpha-D-mannosamine + phosphoenolpyruvate <=> N-acetylneuraminate + phosphate  (intracellular)
   Genes: RCAP_RS14625 [RCAP_rcc02960]
   KEGG R01804

8. CTP:N-glycoloylneuraminate cytidylyltransferase (MNXR15600_i), EC 2.7.7.43
   H(+) + diphosphate(3-) + CMP-N-glycoloyl-beta-neuraminate(2-) <=> N-glycoloylneuraminate + CTP(3-)  (intracellular)
   Genes: RCAP_RS14660 [RCAP_rcc02967]
   KEGG R04215

9. ATP:alpha-D-glucose-1-phosphate adenylyltransferase (MNXR33815_i), EC 2.7.7.27
   H(+) + ATP + alpha-D-glucose 1-phosphate(2-) <=> diphosphate(3-) + ADP-D-glucose  (intracellular)
   Genes: glgC [RCAP_rcc01840] or MetaCyc_GJIY_1865_MONOMER
   KEGG R00948

10. GTP:alpha-D-mannose-1-phosphate guanylyltransferase (MNXR3412_i), EC 2.7.7.13
   H(+) + GTP + alpha-D-mannose 1-phosphate(2-) <=> diphosphate(3-) + GDP-alpha-D-mannose  (intracellular)
   Genes: RCAP_RS09615 [RCAP_rcc01935]
   KEGG R00885

11. GDP:D-mannose-1-phosphate guanylyltransferase (MNXR55693_i), EC 2.7.7.22
   H(+) + GDP-alpha-D-mannose + phosphate <=> H(+) + GDP(2-) + alpha-D-mannose 1-phosphate(2-)  (intracellular)
   Genes: RCAP_RS09615 [RCAP_rcc01935] or MetaCyc_GJIY_1964_MONOMER
   KEGG R00883

12. D-mannose 6-phosphate 1,6-phosphomutase (MNXR4351_i), EC 5.4.2.8
   alpha-D-mannose 1-phosphate(2-) <=> D-mannopyranose 6-phosphate(2-)  (intracellular)
   Genes: RCAP_RS09610 [RCAP_rcc01934] or MetaCyc_GJIY_1963_MONOMER
   KEGG R01818

13. Protein-N(pai)-phosphohistidine:sugar N(pai)-phosphotransferase (MNXR15097_i), EC 2.7.1.69
   2 H(+) + D-mannopyranose 6-phosphate(2-) + Protein histidine <=> D-mannopyranose + Protein N(pi)-phospho-L-histidine  (intracellular)
   Genes: RCAP_RS14020 [RCAP_rcc02832]
   KEGG R02630

14. ATP:D-mannose 6-phosphotransferase (MNXR2949_i), EC 2.7.1.1, 2.7.1.7
   H(+) + D-mannopyranose 6-phosphate(2-) + ADP <=> D-mannopyranose + ATP  (intracellular)
   Genes: RCAP_RS14020 [RCAP_rcc02832]
   KEGG R01326

15. UTP:N-acetyl-alpha-D-glucosamine-1-phosphate uridylyltransferase (MNXR5200_i), EC 2.7.7.23
   H(+) + diphosphate(3-) + UDP-N-acetyl-alpha-D-glucosamine(2-) <=> H(+) + UTP (3-) + N-acetyl-alpha-D-glucosamine 1-phosphate(2-)  (intracellular)
   Genes: glmU [RCAP_rcc01501] or MetaCyc_GJIY_1525_MONOMER
   KEGG R00416

16. Acetyl-CoA:D-glucosamine-1-phosphate N-acetyltransferase (MNXR2417_i), EC 2.3.1.157
   H(+) + CoA + N-acetyl-alpha-D-glucosamine 1-phosphate(2-) <=> acetyl-CoA(4-) + alpha-D-glucosamine 1-phosphate(1-)  (intracellular)
   Genes: glmU [RCAP_rcc01501] or MetaCyc_GJIY_1525_MONOMER
   KEGG R05332

17. acetyl-CoA:D-glucosamine-6-phosphate N-acetyltransferase (MNXR375_i), EC 2.3.1.4
   H(+) + CoA + N-acetyl-D-glucosamine 6-phosphate <=> acetyl-CoA(4-) + 2-ammonio-2-deoxy-D-glucopyranose 6-phosphate(1-)  (intracellular)
   Genes: nagA [RCAP_rcc03444]
   KEGG R02058

18. L-glutamine:D-fructose-6-phosphate isomerase (deaminating) (MNXR37162_i), EC 2.6.1.16
   L-glutamine zwitterion + beta-D-fructofuranose 6-phosphate(2-) <=> 2-ammonio-2-deoxy-D-glucopyranose 6-phosphate(1-) + L-glutamate  (intracellular)
   Genes: glmS [RCAP_rcc01500] or RCAP_RS15455 [RCAP_rcc03128] or MetaCyc_GJIY_1524_MONOMER
   KEGG R00768

19. N-Acetyl-D-glucosamine-6-phosphate amidohydrolase (MNXR542_i), EC 3.5.1.25
   H2O + N-acetyl-D-glucosamine 6-phosphate <=> acetate + 2-ammonio-2-deoxy-D-glucopyranose 6-phosphate(1-)  (intracellular)
   Genes: nagA [RCAP_rcc03444] or MetaCyc_GJIY_3495_MONOMER
   KEGG R02059

20. Chitin amidohydrolase (MNXR35708_i), EC 3.5.1.41
   H2O + chitin <=> acetate + chitosan  (intracellular)
   Genes: MetaCyc_GJIY_2649_MONOMER
   KEGG R02333

21. D-Glucosamine 1-phosphate 1,6-phosphomutase (MNXR4183_i), EC 5.4.2.10, 5.4.2.2
   alpha-D-glucosamine 1-phosphate(1-) <=> 2-ammonio-2-deoxy-D-glucopyranose 6-phosphate(1-)  (intracellular)
   Genes: glmM [RCAP_rcc01212] or MetaCyc_GJIY_1233_MONOMER
   KEGG R02060

22. D-glucosamine-6-phosphate aminohydrolase (ketol isomerizing) (MNXR37125_i), EC 3.5.99.6
   H2O + 2-ammonio-2-deoxy-D-glucopyranose 6-phosphate(1-) <=> NH4(+) + beta-D-fructofuranose 6-phosphate(2-)  (intracellular)
   Genes: RCAP_RS15455 [RCAP_rcc03128] or glmS [RCAP_rcc01500]
   KEGG R00765

23. alpha-D-Glucose 6-phosphate ketol-isomerase (MNXR35757_i), EC 5.3.1.9
   beta-D-fructofuranose 6-phosphate(2-) <=> alpha-D-glucose 6-phosphate(2-)  (intracellular)
   Genes: pgi [RCAP_rcc02406] or MetaCyc_GJIY_2435_MONOMER
   KEGG R02740

24. ATP:alpha-D-glucose 6-phosphotransferase (MNXR14890_i), EC 2.7.1.1, 2.7.1.2
   H(+) + alpha-D-glucose 6-phosphate(2-) + ADP <=> ATP + alpha-D-glucose  (intracellular)
   Genes: RCAP_RS08770 [RCAP_rcc01768]
   KEGG R01786

25. Polyphosphate:D-glucose 6-phosphotransferase (MNXR14977_i), EC 2.7.1.63
   an oligophosphate + alpha-D-glucose <=> an oligophosphate + alpha-D-glucose 6-phosphate(2-)  (intracellular)
   Genes: RCAP_RS08770 [RCAP_rcc01768]
   KEGG R02189

26. ATP:D-fructose 6-phosphotransferase (MNXR35952_i), EC 2.7.1.1, 2.7.1.4
   H(+) + ADP + beta-D-fructofuranose 6-phosphate(2-) <=> beta-D-fructofuranose + ATP  (intracellular)
   Genes: RCAP_RS12445 [RCAP_rcc02513] or MetaCyc_GJIY_2544_MONOMER
   KEGG R00760, R00867

27. UDP-glucuronate 4-epimerase (MNXR5459_i), EC 5.1.3.6
   UDP-alpha-D-galacturonate <=> UDP-alpha-D-glucuronate(3-)  (intracellular)
   Genes: RCAP_RS05420 [RCAP_rcc01083] or RCAP_RS09700 [RCAP_rcc01952]
   KEGG R01385

28. UDP-glucose:NAD+ 6-oxidoreductase (MNXR24865_i), EC 1.1.1.22
   H2O + UDP-D-glucose(2-) + 2 NAD(+) <=> 3 H(+) + 2 NADH(2-) + UDP-alpha-D-glucuronate(3-)  (intracellular)
   Genes: RCAP_RS06835 [RCAP_rcc01383] or MetaCyc_GJIY_1401_MONOMER
   KEGG R00286

29. UDP-N-acetylmuramate:NADP+ oxidoreductase (MNXR56251_i), EC 1.1.1.158
   H(+) + NADH(2-) + UDP-N-acetyl-3-O-(1-carboxylatovinyl)-alpha-D-glucosamine <=> UDP-N-acetyl-alpha-D-muramate + NAD(+)  (intracellular)
   Genes: murB [RCAP_rcc00822]
   KEGG R03191

30. UDP-N-acetylmuramate:NADP+ oxidoreductase (MNXR55988_i), EC 1.1.1.158
   H(+) + UDP-N-acetyl-3-O-(1-carboxylatovinyl)-alpha-D-glucosamine + NADPH <=> NADP(+) + UDP-N-acetyl-alpha-D-muramate  (intracellular)
   Genes: murB [RCAP_rcc00822] or MetaCyc_GJIY_835_MONOMER
   KEGG R03192

31. UDP-glucuronate 5'-epimerase (MNXR6500_i), EC 5.1.3.12
   UDP-alpha-D-glucuronate(3-) <=> UDP-L-iduronate(3-)  (intracellular)
   Genes: MetaCyc_GJIY_1102_MONOMER or MetaCyc_GJIY_1981_MONOMER
   KEGG R01387

32. Phosphoenolpyruvate:UDP-N-acetyl-D-glucosamine 1-carboxyvinyl-transferase (MNXR55980_i), EC 2.5.1.7
   UDP-N-acetyl-alpha-D-glucosamine(2-) + phosphoenolpyruvate <=> UDP-N-acetyl-3-O-(1-carboxylatovinyl)-alpha-D-glucosamine + phosphate  (intracellular)
   Genes: murA [RCAP_rcc02561] or MetaCyc_GJIY_2593_MONOMER
   KEGG R00660

33. chitobiose N-acetylglucosaminohydrolase (MNXR5635_i), EC 3.2.1.52
   N,N'-diacetylchitobiose + H2O <=> 2 N-acetyl-D-glucosamine  (intracellular)
   Genes: RCAP_RS04285 [RCAP_rcc00856] or MetaCyc_GJIY_869_MONOMER
   KEGG R00022, R06141

34. phosphoenolpyruvate:N-acetyl-D-mannosamine-6-phosphate C-(1-carboxyvinyl)transferase (phosphate-hydrolysing, 2-carboxy-2-oxoethyl-forming) (MNXR54955_i), EC 2.5.1.56, 2.5.1.57
   N-acetyl-D-mannosamine-6-phosphate + H2O + phosphoenolpyruvate <=> N-acetylneuraminate-9-phosphate + phosphate  (intracellular)
   Genes: RCAP_RS14625 [RCAP_rcc02960]
   KEGG R04435

35. UDP-N-acetyl-D-glucosamine 2-epimerase (MNXR55977_i), EC 3.2.1.-, 3.2.1.183, 5.1.3.14
   H2O + UDP-N-acetyl-alpha-D-glucosamine(2-) <=> H(+) + UDP + N-acetyl-alpha-D-mannosamine  (intracellular)
   Genes: MetaCyc_GJIY_3004_MONOMER
   KEGG R00414

36. UDP-N-acetyl-D-glucosamine 2-epimerase (MNXR55976_i), EC 5.1.3.14
   UDP-N-acetyl-alpha-D-glucosamine(2-) <=> UDP-N-acetyl-alpha-D-mannosamine  (intracellular)
   Genes: MetaCyc_GJIY_3004_MONOMER
   KEGG R00420

37. N-acetylmuramate 6-phosphate hydro-lyase (N-acetyl-D-glucosamine 6-phosphate forming) (MNXR393_i), EC 4.2.1.126
   (R)-lactate + N-acetyl-D-glucosamine 6-phosphate <=> N-acetyl-beta-muramate 6-phosphate + H2O  (intracellular)
   KEGG R08555